A KEGG organism pathway
Organism: Enterobacter hormaechei subsp. steigerwaltii (Prokaryotes > Bacteria > Enterobacteria > Enterobacter)
The steps and any description are KEGG's general ones. This genome's genes are matched to them by orthology.

## Reaction sequence 1
Step 1: Nitrate <=> Nitrite. Nitrite + Acceptor + H2O <=> Nitrate + Reduced acceptor (R00798, EC 1.7.99.-). Catalysed by nitrate reductase / nitrite oxidoreductase, alpha subunit: narZ (LI62_13350), narZ (LI62_14275); nitrate reductase / nitrite oxidoreductase, beta subunit: narH (LI62_13355), narH (LI62_14270); assimilatory nitrate reductase catalytic subunit: LI62_14300; nitrate reductase gamma subunit: narI (LI62_13365), narI (LI62_14260).
Step 2: Nitrite => Ammonia. Ammonia + 3 NAD+ + 2 H2O <=> Nitrite + 3 NADH + 3 H+ (R00787, EC 1.7.1.15, 1.7.1.4). Catalysed by nitrite reductase [NAD(P)H]: LI62_14305; nitrite reductase (NADH) large subunit: LI62_22845; nitrite reductase (NADH) small subunit: nirD (LI62_22850). Alternatively: Ammonia + 3 NADP+ + 2 H2O <=> Nitrite + 3 NADPH + 3 H+ (R00789, EC 1.7.1.4). Catalysed by nitrite reductase [NAD(P)H]: LI62_14305.

## Further reactions
  Nitrate => Nitrite. Nitrate + Hydroquinone <=> Nitrite + Quinone + H2O (R09497, EC 1.7.5.1). Catalysed by nitrate reductase / nitrite oxidoreductase, alpha subunit: narZ; nitrate reductase / nitrite oxidoreductase, beta subunit: narH; nitrate reductase gamma subunit: narI.
  Carbamoyl phosphate => Carbamate. ATP + Carbamate <=> ADP + Carbamoyl phosphate (R01395, EC 2.7.2.2). Catalysed by carbamate kinase: LI62_03010, LI62_18850.
  Ammonia => L-Glutamine. ATP + L-Glutamate + Ammonia <=> ADP + Orthophosphate + L-Glutamine (R00253, EC 6.3.1.2). Catalysed by glutamine synthetase: glnA (LI62_24635).
  L-Glutamate <=> Ammonia. L-Glutamate + NADP+ + H2O <=> 2-Oxoglutarate + Ammonia + NADPH + H+ (R00248, EC 1.4.1.13, 1.4.1.4). Catalysed by glutamate dehydrogenase (NADP+): LI62_09720; glutamate synthase (NADPH) large chain: gltB (LI62_22145); glutamate synthase (NADPH) small chain: LI62_22150.
  L-Glutamine => L-Glutamate. 2 L-Glutamate + NADP+ <=> L-Glutamine + 2-Oxoglutarate + NADPH + H+ (R00114, EC 1.4.1.13). Catalysed by glutamate synthase (NADPH) large chain: gltB; glutamate synthase (NADPH) small chain: LI62_22150.
  CO2 => HCO3-. HCO3- + H+ <=> CO2 + H2O (R10092, EC 4.2.1.1). Catalysed by carbonic anhydrase: LI62_04365, LI62_10240; carbonic anhydrase: LI62_22360.
  Hydroxylamine => Ammonia. Ammonia + NAD+ + H2O <=> Hydroxylamine + NADH + H+ (R00143, EC 1.7.99.1). Catalysed by hydroxylamine reductase: LI62_08105.

## Other genes on the map
  LI62_13345: nitrate/nitrite transporter NarK [K02575]
  LI62_14280: nitrate/nitrite transporter NarK [K02575]
  LI62_14310: nitrate ABC transporter ATP-binding protein [K15578; EC 7.3.2.4]
  LI62_14315: nitrate ABC transporter permease [K15577]
  LI62_14320: NrtA [K15576]

## Compounds on the reference map, across all species
Oxygen; CO2; Ammonia; L-Glutamate; Formate; L-Glutamine; Nitrite; Carbamoyl phosphate; Hydroxylamine; Nitrate; HCO3-; Formamide; Nitric oxide; Nitrogen; Nitrile; Nitrous oxide; Cyanate; Carbamate; Hydrazine; Nitroalkane

The pathway described above: Nitrogen metabolism - Enterobacter hormaechei subsp. steigerwaltii
KEGG pathway ecly00910
Class: Metabolism > Energy metabolism

The biological process of the nitrogen cycle is a complex interplay among different microorganisms catalyzing different reactions, where nitrogen is found in various oxidation states ranging from +5 in nitrate to -3 in ammonia. The core nitrogen cycle involves four reduction pathways and two oxidation pathways. Nitrogen fixation is the process of reducing atmospheric molecular nitrogen to ammonia, a biologically useful reduced form incorporated into amino acids and other vital compounds. The ability of fixing atmospheric nitrogen by the nitrogenase enzyme complex is present in restricted prokaryotes (diazotrophs). The other reduction pathways are assimilatory nitrate reduction and dissimilatory nitrate reduction both for conversion to ammonia, and denitrification. Denitrification is a respiration in which nitrate or nitrite is reduced as a terminal electron acceptor under low oxygen or anoxic conditions, producing gaseous nitrogen compounds (N2, NO and N2O) to the atmosphere. The two oxidation pathways are nitrification and anaerobic ammonium oxidation (anammox). Nitrification is the oxidation of ammonia (NH3) with oxygen into nitrite followed by the oxidation of nitrite into nitrate. The first step is performed by ammonia-oxidizing microorganisms (e.g., Nitrosomonas and Nitrosococcus) and the second step by nitrite-oxidizing microorganisms (e.g., Nitrobacter). Anammox is a biochemical process of oxidizing ammonium (NH4+) into dinitrogen gas (N2) using nitrite as an electron acceptor. It occurs in the anammoxosome, a membrane bound compartment inside the cytoplasm, of anammox bacteria (e.g., Planctomycetes).

## Modules complete in this genome
  Assimilatory nitrate reduction, nitrate => ammonia (M00531)
  Dissimilatory nitrate reduction, nitrate => ammonia (M00530)

## Related pathways
  Arginine biosynthesis; Alanine, aspartate and glutamate metabolism; Cyanoamino acid metabolism; Glyoxylate and dicarboxylate metabolism; Methane metabolism; Other carbon fixation pathways
